SRR9222120.asm1 (Gibbons-Lab/2021_microbiome_course_data): Methylglyoxal Metabolism
Organism: an organism or community that the file does not name
6 reactions and 10 genes.
The model file names no subsystems; reactions are grouped by the subsystem or pathway that their identifiers have in BiGG, VMH, KEGG or MetaCyc, so a group may be only a fragment of its pathway.

1. Aminoacetone:oxygen oxidoreductase(deaminating)(flavin-containing), EC 1.4.3.21, 1.4.3.4, 1.4.3.6
   Aminoacetone + H2O + O2 => Hydrogen peroxide + Methylglyoxal + Ammonium  (cytosol)

2. Aldose reductase (methylglyoxal), EC 1.1.1.-
   H+ + Methylglyoxal + NADPH => Acetol cytosol + NADP+  (cytosol)
   Genes: k141_144_143 or k141_146_34 or k141_150_20 or k141_26_65 or k141_26_95 or k141_26_98 or k141_3_219

3. D-Lactaldehyde:NAD+ 1-oxidoreductase, EC 1.1.1.78, 1.1.1.79
   H+ + Methylglyoxal + NADH => D-Lactaldehyde + NAD+  (cytosol)
   Genes: k141_150_20 or k141_8_30

4. Lacaldehyde reductase (R-propane-1,2-diol forming), EC 1.1.1.77
   H+ + D-Lactaldehyde + NADH <=> (R)-Propane-1,2-diol + NAD+  (cytosol)
   Genes: k141_150_20 or k141_85_40

5. L-Lactaldehyde:NADP+ 1-oxidoreductase, EC 1.1.1.283, 1.2.1.49
   H+ + Methylglyoxal + NADPH => L-Lactaldehyde + NADP+  (cytosol)
   Genes: k141_26_98

6. Methylglyoxal synthase, EC 4.2.3.3
   Dihydroxyacetone phosphate => Methylglyoxal + Phosphate  (cytosol)
   Genes: k141_138_54 (can also be spontaneous)